ECOR55_model (tsuruubi/ECORMA): Glycerophospholipid metabolism
Organism: an organism or community that the file does not name
158 reactions and 27 genes.
The model file names no subsystems; reactions are grouped by the subsystem or pathway that their identifiers have in BiGG, VMH, KEGG or MetaCyc, so a group may be only a fragment of its pathway.

1. 2-acyl-glycerophospho-ethanolamine acyltransferase (n-C14:0) (2AGPEAT140)
   2-Acyl-sn-glycero-3-phosphoethanolamine (n-C14:0) + ATP + Tetradecanoate (n-C14:0) => AMP + Phosphatidylethanolamine (ditetradecanoyl, n-C14:0) + Diphosphate  (cytosol)
   Genes: ECOR55_cds_1702

2. 2-acyl-glycerophospho-ethanolamine acyltransferase (n-C16:0) (2AGPEAT160), EC 2.3.1.40
   2-Acyl-sn-glycero-3-phosphoethanolamine (n-C16:0) + ATP + Hexadecanoate (n-C16:0) => AMP + Phosphatidylethanolamine (dihexadecanoyl, n-C16:0) + Diphosphate  (cytosol)
   Genes: ECOR55_cds_1702

3. 2-acyl-glycerophospho-ethanolamine acyltransferase (n-C18:0) (2AGPEAT180), EC 2.3.1.40
   2-Acyl-sn-glycero-3-phosphoethanolamine (n-C18:0) + ATP + Octadecanoate (n-C18:0) => AMP + Phosphatidylethanolamine (dioctadecanoyl, n-C18:0) + Diphosphate  (cytosol)
   Genes: ECOR55_cds_1702

4. 2-acyl-glycerophospho-ethanolamine acyltransferase (n-C18:1) (2AGPEAT181)
   2-Acyl-sn-glycero-3-phosphoethanolamine (n-C18:1) + ATP + Octadecenoate (n-C18:1) => AMP + Phosphatidylethanolamine (dioctadec-11-enoyl, n-C18:1) + Diphosphate  (cytosol)
   Genes: ECOR55_cds_1702

5. 2-acyl-glycerophospho-glycerol acyltransferase (n-C14:0) (2AGPGAT140)
   2-Acyl-sn-glycero-3-phosphoglycerol (n-C14:0) + ATP + Tetradecanoate (n-C14:0) => AMP + Phosphatidylglycerol (ditetradecanoyl, n-C14:0) + Diphosphate  (cytosol)
   Genes: ECOR55_cds_1702

6. 2-acyl-glycerophospho-glycerol acyltransferase (n-C16:0) (2AGPGAT160)
   2-Acyl-sn-glycero-3-phosphoglycerol (n-C16:0) + ATP + Hexadecanoate (n-C16:0) => AMP + Phosphatidylglycerol (dihexadecanoyl, n-C16:0) + Diphosphate  (cytosol)
   Genes: ECOR55_cds_1702

7. 2-acyl-glycerophospho-glycerol acyltransferase (n-C18:0) (2AGPGAT180)
   2-Acyl-sn-glycero-3-phosphoglycerol (n-C18:0) + ATP + Octadecanoate (n-C18:0) => AMP + Phosphatidylglycerol (dioctadecanoyl, n-C18:0) + Diphosphate  (cytosol)
   Genes: ECOR55_cds_1702

8. 2-acyl-glycerophospho-glycerol acyltransferase (n-C18:1) (2AGPGAT181)
   2-Acyl-sn-glycero-3-phosphoglycerol (n-C18:1) + ATP + Octadecenoate (n-C18:1) => AMP + Phosphatidylglycerol (dioctadec-11-enoyl, n-C18:1) + Diphosphate  (cytosol)
   Genes: ECOR55_cds_1702

9. Acyl-(acyl carrier protein):phosphate acyltransferase (C12:0) (ACPPAT120)
   Dodecanoyl-ACP (n-C12:0ACP) + H+ + Phosphate => Acyl carrier protein + Dodecanoly-phosphate (n-C12:0)  (cytosol)
   Genes: ECOR55_cds_0851 and ECOR55_cds_0855

10. Acyl-phosphate:glycerol-3-phosphate acyltransferase (C12:0) (APG3PAT120)
   Dodecanoly-phosphate (n-C12:0) + Glycerol 3-phosphate => 1-dodecanoyl-sn-glycerol 3-phosphate + H+ + Phosphate  (cytosol)
   Genes: ECOR55_cds_1095

11. 1-tetradecanoyl-sn-glycerol 3-phosphate O-acyltransferase (n-C12:0) (AGPAT120), EC 2.3.1.51
   1-dodecanoyl-sn-glycerol 3-phosphate + Dodecanoyl-ACP (n-C12:0ACP) => Acyl carrier protein + 1,2-didodecanoyl-sn-glycerol 3-phosphate  (cytosol)
   Genes: ECOR55_cds_1041

12. CDP-diacylglycerol synthetase (n-C12:0) (DASYN120), EC 2.7.7.41
   CTP + H+ + 1,2-didodecanoyl-sn-glycerol 3-phosphate => CDP-1,2-didodecanoylglycerol + Diphosphate  (cytosol)
   Genes: ECOR55_cds_3954 or ECOR55_cds_4351

13. CDP-Diacylglycerol pyrophostatase (n-C12:0) (CDAPPA120), EC 3.6.1.26
   CDP-1,2-didodecanoylglycerol + H2O => CMP + 2 H+ + 1,2-didodecanoyl-sn-glycerol 3-phosphate  (cytosol)
   Genes: ECOR55_cds_3596

14. Phosphatidate phosphatase (n-C12:0) (PAPA120)
   H2O + 1,2-didodecanoyl-sn-glycerol 3-phosphate => 1,2-Diacyl-sn-glycerol (didodecanoyl, n-C12:0) + Phosphate  (cytosol)
   Genes: ECOR55_cds_2387

15. Diacylglycerol kinase (n-C12:0) (DAGK120)
   1,2-Diacyl-sn-glycerol (didodecanoyl, n-C12:0) + ATP => ADP + H+ + 1,2-didodecanoyl-sn-glycerol 3-phosphate  (cytosol)
   Genes: ECOR55_cds_4073

16. Phosphatidylglycerol synthase (n-C12:0) (PGSA120), EC 2.7.8.5
   CDP-1,2-didodecanoylglycerol + Glycerol 3-phosphate => CMP + H+ + Phosphatidylglycerophosphate (didodecanoyl, n-C12:0)  (cytosol)
   Genes: ECOR55_cds_1950

17. Phosphatidylglycerol phosphate phosphatase (n-C14:0) (PGPP120), EC 3.1.3.27
   H2O + Phosphatidylglycerophosphate (didodecanoyl, n-C12:0) => Phosphatidylglycerol (didodecanoyl, n-C12:0) + Phosphate  (cytosol)
   Genes: ECOR55_cds_1361 or ECOR55_cds_2387

18. Phosphatidylserine syntase (n-C12:0) (PSSA120), EC 2.7.8.8
   CDP-1,2-didodecanoylglycerol + L-Serine => CMP + H+ + Phosphatidylserine (didodecanoyl, n-C12:0)  (cytosol)
   Genes: ECOR55_cds_0003

19. Phosphatidylserine decarboxylase (n-C12:0) (PSD120), EC 4.1.1.65
   H+ + Phosphatidylserine (didodecanoyl, n-C12:0) => CO2 + Phosphatidylethanolamine (didodecanoyl, n-C12:0)  (cytosol)
   Genes: ECOR55_cds_2709

20. Acylphosphatase (C12:0) (APH120)
   Dodecanoly-phosphate (n-C12:0) + H2O => Dodecanoate (n-C12:0) + 2 H+ + Phosphate  (cytosol)
   Genes: ECOR55_cds_0740

21. 2-acyl-glycerophospho-ethanolamine acyltransferase (n-C12:0) (2AGPEAT120)
   2-Acyl-sn-glycero-3-phosphoethanolamine (n-C12:0) + ATP + Dodecanoate (n-C12:0) => AMP + Phosphatidylethanolamine (didodecanoyl, n-C12:0) + Diphosphate  (cytosol)
   Genes: ECOR55_cds_1702

22. 2-acyl-glycerophospho-glycerol acyltransferase (n-C12:0) (2AGPGAT120)
   2-Acyl-sn-glycero-3-phosphoglycerol (n-C12:0) + ATP + Dodecanoate (n-C12:0) => AMP + Phosphatidylglycerol (didodecanoyl, n-C12:0) + Diphosphate  (cytosol)
   Genes: ECOR55_cds_1702

23. Acyl-(acyl carrier protein):phosphate acyltransferase (C14:1) (ACPPAT141)
   H+ + Phosphate + Cis-tetradec-7-enoyl-[acyl-carrier protein] (n-C14:1) => Acyl carrier protein + Tetradecanoyl-phosphate (n-C14:1)  (cytosol)
   Genes: ECOR55_cds_0851 and ECOR55_cds_0855

24. Acyl-phosphate:glycerol-3-phosphate acyltransferase (C14:1) (APG3PAT141)
   Glycerol 3-phosphate + Tetradecanoyl-phosphate (n-C14:1) => 1-tetradec-7-enoyl-sn-glycerol 3-phosphate + H+ + Phosphate  (cytosol)
   Genes: ECOR55_cds_1095

25. 1-tetradec-7-enoyl-sn-glycerol 3-phosphate O-acyltransferase (n-C14:1) (AGPAT141), EC 2.3.1.51
   1-tetradec-7-enoyl-sn-glycerol 3-phosphate + Cis-tetradec-7-enoyl-[acyl-carrier protein] (n-C14:1) => Acyl carrier protein + 1,2-ditetradec-7-enoyl-sn-glycerol 3-phosphate  (cytosol)
   Genes: ECOR55_cds_1041

26. CDP-diacylglycerol synthetase (n-C14:1) (DASYN141), EC 2.7.7.41
   CTP + H+ + 1,2-ditetradec-7-enoyl-sn-glycerol 3-phosphate => CDP-1,2-ditetradec-7-enoylglycerol + Diphosphate  (cytosol)
   Genes: ECOR55_cds_3954 or ECOR55_cds_4351

27. CDP-Diacylglycerol pyrophostatase (n-C14:1) (CDAPPA141), EC 3.6.1.26
   CDP-1,2-ditetradec-7-enoylglycerol + H2O => CMP + 2 H+ + 1,2-ditetradec-7-enoyl-sn-glycerol 3-phosphate  (cytosol)
   Genes: ECOR55_cds_3596

28. Phosphatidate phosphatase (n-C14:1) (PAPA141)
   H2O + 1,2-ditetradec-7-enoyl-sn-glycerol 3-phosphate => 1,2-Diacyl-sn-glycerol (ditetradec-7-enoyl, n-C14:1) + Phosphate  (cytosol)
   Genes: ECOR55_cds_2387

29. Diacylglycerol kinase (n-C14:1) (DAGK141)
   1,2-Diacyl-sn-glycerol (ditetradec-7-enoyl, n-C14:1) + ATP => ADP + H+ + 1,2-ditetradec-7-enoyl-sn-glycerol 3-phosphate  (cytosol)
   Genes: ECOR55_cds_4073

30. Phosphatidylglycerol synthase (n-C14:1) (PGSA141)
   CDP-1,2-ditetradec-7-enoylglycerol + Glycerol 3-phosphate => CMP + H+ + Phosphatidylglycerophosphate (ditetradec-7-enoyl, n-C14:1)  (cytosol)
   Genes: ECOR55_cds_1950

31. Phosphatidylglycerol phosphate phosphatase (n-C14:1) (PGPP141)
   H2O + Phosphatidylglycerophosphate (ditetradec-7-enoyl, n-C14:1) => Phosphatidylglycerol (ditetradec-7-enoyl, n-C14:1) + Phosphate  (cytosol)
   Genes: ECOR55_cds_1361 or ECOR55_cds_2387

32. Phosphatidylserine syntase (n-C14:1) (PSSA141)
   CDP-1,2-ditetradec-7-enoylglycerol + L-Serine => CMP + H+ + Phosphatidylserine (ditetradec-7-enoyl, n-C14:1)  (cytosol)
   Genes: ECOR55_cds_0003

33. Phosphatidylserine decarboxylase (n-C14:1) (PSD141)
   H+ + Phosphatidylserine (ditetradec-7-enoyl, n-C14:1) => CO2 + Phosphatidylethanolamine (ditetradec-7-enoyl, n-C14:1)  (cytosol)
   Genes: ECOR55_cds_2709

34. Acylphosphatase (C14:1) (APH141)
   H2O + Tetradecanoyl-phosphate (n-C14:1) => 2 H+ + Phosphate + Tetradecenoate (n-C14:1)  (cytosol)
   Genes: ECOR55_cds_0740

35. 2-acyl-glycerophospho-ethanolamine acyltransferase (n-C14:1) (2AGPEAT141)
   2-Acyl-sn-glycero-3-phosphoethanolamine (n-C14:1) + ATP + Tetradecenoate (n-C14:1) => AMP + Phosphatidylethanolamine (ditetradec-7-enoyl, n-C14:1) + Diphosphate  (cytosol)
   Genes: ECOR55_cds_1702

36. 2-acyl-glycerophospho-glycerol acyltransferase (n-C14:1) (2AGPGAT141)
   2-Acyl-sn-glycero-3-phosphoglycerol (n-C14:1) + ATP + Tetradecenoate (n-C14:1) => AMP + Phosphatidylglycerol (ditetradec-7-enoyl, n-C14:1) + Diphosphate  (cytosol)
   Genes: ECOR55_cds_1702

37. Acyl-(acyl carrier protein):phosphate acyltransferase (C16:1) (ACPPAT161)
   H+ + Cis-hexadec-9-enoyl-[acyl-carrier protein] (n-C16:1) + Phosphate => Acyl carrier protein + Hexadecanoyl-phosphate (n-C16:1)  (cytosol)
   Genes: ECOR55_cds_0851 and ECOR55_cds_0855

38. Acyl-phosphate:glycerol-3-phosphate acyltransferase (C16:1) (APG3PAT161)
   Glycerol 3-phosphate + Hexadecanoyl-phosphate (n-C16:1) => 1-hexadec-9-enoyl-sn-glycerol 3-phosphate + H+ + Phosphate  (cytosol)
   Genes: ECOR55_cds_1095

39. 1-hexadec-7-enoyl-sn-glycerol 3-phosphate O-acyltransferase (n-C16:1) (AGPAT161), EC 2.3.1.51
   1-hexadec-9-enoyl-sn-glycerol 3-phosphate + Cis-hexadec-9-enoyl-[acyl-carrier protein] (n-C16:1) => Acyl carrier protein + 1,2-dihexadec-9-enoyl-sn-glycerol 3-phosphate  (cytosol)
   Genes: ECOR55_cds_1041

40. CDP-diacylglycerol synthetase (n-C16:1) (DASYN161), EC 2.7.7.41
   CTP + H+ + 1,2-dihexadec-9-enoyl-sn-glycerol 3-phosphate => CDP-1,2-dihexadec-9-enoylglycerol + Diphosphate  (cytosol)
   Genes: ECOR55_cds_3954 or ECOR55_cds_4351

41. CDP-Diacylglycerol pyrophostatase (n-C16:1) (CDAPPA161), EC 3.6.1.26
   CDP-1,2-dihexadec-9-enoylglycerol + H2O => CMP + 2 H+ + 1,2-dihexadec-9-enoyl-sn-glycerol 3-phosphate  (cytosol)
   Genes: ECOR55_cds_3596

42. Phosphatidate phosphatase (n-C16:1) (PAPA161)
   H2O + 1,2-dihexadec-9-enoyl-sn-glycerol 3-phosphate => 1,2-Diacyl-sn-glycerol (dihexadec-9-enoyl, n-C16:1) + Phosphate  (cytosol)
   Genes: ECOR55_cds_2387

43. Diacylglycerol kinase (n-C16:1) (DAGK161)
   1,2-Diacyl-sn-glycerol (dihexadec-9-enoyl, n-C16:1) + ATP => ADP + H+ + 1,2-dihexadec-9-enoyl-sn-glycerol 3-phosphate  (cytosol)
   Genes: ECOR55_cds_4073

44. Phosphatidylglycerol synthase (n-C16:1) (PGSA161), EC 2.7.8.5
   CDP-1,2-dihexadec-9-enoylglycerol + Glycerol 3-phosphate => CMP + H+ + Phosphatidylglycerophosphate (dihexadec-9-enoyl, n-C16:1)  (cytosol)
   Genes: ECOR55_cds_1950

45. Phosphatidylglycerol phosphate phosphatase (n-C16:1) (PGPP161), EC 3.1.3.27
   H2O + Phosphatidylglycerophosphate (dihexadec-9-enoyl, n-C16:1) => Phosphatidylglycerol (dihexadec-9-enoyl, n-C16:1) + Phosphate  (cytosol)
   Genes: ECOR55_cds_1361 or ECOR55_cds_2387

46. Phosphatidylserine syntase (n-C16:1) (PSSA161), EC 2.7.8.8
   CDP-1,2-dihexadec-9-enoylglycerol + L-Serine => CMP + H+ + Phosphatidylserine (dihexadec-9-enoyl, n-C16:1)  (cytosol)
   Genes: ECOR55_cds_0003

47. Phosphatidylserine decarboxylase (n-C16:1) (PSD161), EC 4.1.1.65
   H+ + Phosphatidylserine (dihexadec-9-enoyl, n-C16:1) => CO2 + Phosphatidylethanolamine (dihexadec-9enoyl, n-C16:1)  (cytosol)
   Genes: ECOR55_cds_2709

48. Acylphosphatase (C16:1) (APH161)
   H2O + Hexadecanoyl-phosphate (n-C16:1) => 2 H+ + Hexadecenoate (n-C16:1) + Phosphate  (cytosol)
   Genes: ECOR55_cds_0740

49. 2-acyl-glycerophospho-ethanolamine acyltransferase (n-C16:1) (2AGPEAT161)
   2-Acyl-sn-glycero-3-phosphoethanolamine (n-C16:1) + ATP + Hexadecenoate (n-C16:1) => AMP + Phosphatidylethanolamine (dihexadec-9enoyl, n-C16:1) + Diphosphate  (cytosol)
   Genes: ECOR55_cds_1702

50. 2-acyl-glycerophospho-glycerol acyltransferase (n-C16:1) (2AGPGAT161)
   2-Acyl-sn-glycero-3-phosphoglycerol (n-C16:1) + ATP + Hexadecenoate (n-C16:1) => AMP + Phosphatidylglycerol (dihexadec-9-enoyl, n-C16:1) + Diphosphate  (cytosol)
   Genes: ECOR55_cds_1702

51. Aldose reductase (acetol) (ALR4x)
   Acetol cytosol + H+ + NADH => (R)-Propane-1,2-diol + NAD+  (cytosol)
   Genes: ECOR55_cds_3628

52. Glycerophosphodiester phosphodiesterase (Glycerophosphocholine) (GPDDA1), EC 3.1.4.2, 3.1.4.46
   Sn-Glycero-3-phosphocholine + H2O => Choline + Glycerol 3-phosphate + H+  (cytosol)
   Genes: ECOR55_cds_3114

53. Glycerol-3-phosphate acyltransferase (C12:0) (G3PAT120), EC 2.3.1.15
   Dodecanoyl-ACP (n-C12:0ACP) + Glycerol 3-phosphate => 1-dodecanoyl-sn-glycerol 3-phosphate + Acyl carrier protein  (cytosol)
   Genes: ECOR55_cds_4074 or (ECOR55_cds_0855 and ECOR55_cds_4074)

54. Glycerol-3-phosphate acyltransferase (C14:1) (G3PAT141), EC 2.3.1.15
   Glycerol 3-phosphate + Cis-tetradec-7-enoyl-[acyl-carrier protein] (n-C14:1) => 1-tetradec-7-enoyl-sn-glycerol 3-phosphate + Acyl carrier protein  (cytosol)
   Genes: ECOR55_cds_4074 or (ECOR55_cds_0855 and ECOR55_cds_4074)

55. Glycerol-3-phosphate acyltransferase (C16:1) (G3PAT161), EC 2.3.1.15
   Glycerol 3-phosphate + Cis-hexadec-9-enoyl-[acyl-carrier protein] (n-C16:1) => 1-hexadec-9-enoyl-sn-glycerol 3-phosphate + Acyl carrier protein  (cytosol)
   Genes: ECOR55_cds_4074 or (ECOR55_cds_0855 and ECOR55_cds_4074)

56. Phosphatidylglycerol synthase (n-C14:0) (PGSA140)
   CDP-1,2-ditetradecanoylglycerol + Glycerol 3-phosphate => CMP + H+ + Phosphatidylglycerophosphate (ditetradecanoyl, n-C14:0)  (cytosol)
   Genes: ECOR55_cds_1950

57. Phosphatidylglycerol phosphate phosphatase (n-C14:0) (PGPP140)
   H2O + Phosphatidylglycerophosphate (ditetradecanoyl, n-C14:0) => Phosphatidylglycerol (ditetradecanoyl, n-C14:0) + Phosphate  (cytosol)
   Genes: ECOR55_cds_1361 or ECOR55_cds_2387

58. Phosphatidylglycerol synthase (n-C16:0) (PGSA160), EC 2.7.8.5
   CDP-1,2-dihexadecanoylglycerol + Glycerol 3-phosphate => CMP + H+ + Phosphatidylglycerophosphate (dihexadecanoyl, n-C16:0)  (cytosol)
   Genes: ECOR55_cds_1950

59. Phosphatidylglycerol phosphate phosphatase (n-C16:0) (PGPP160), EC 3.1.3.27
   H2O + Phosphatidylglycerophosphate (dihexadecanoyl, n-C16:0) => Phosphatidylglycerol (dihexadecanoyl, n-C16:0) + Phosphate  (cytosol)
   Genes: ECOR55_cds_1361 or ECOR55_cds_2387

60. Phosphatidylglycerol synthase (n-C18:0) (PGSA180), EC 2.7.8.5
   CDP-1,2-dioctadecanoylglycerol + Glycerol 3-phosphate => CMP + H+ + Phosphatidylglycerophosphate (dioctadecanoyl, n-C18:0)  (cytosol)
   Genes: ECOR55_cds_1950

61. Phosphatidylglycerol phosphate phosphatase (n-C18:0) (PGPP180), EC 3.1.3.27
   H2O + Phosphatidylglycerophosphate (dioctadecanoyl, n-C18:0) => Phosphatidylglycerol (dioctadecanoyl, n-C18:0) + Phosphate  (cytosol)
   Genes: ECOR55_cds_1361 or ECOR55_cds_2387

62. Phosphatidylglycerol synthase (n-C18:1) (PGSA181), EC 2.7.8.5
   CDP-1,2-dioctadec-11-enoylglycerol + Glycerol 3-phosphate => CMP + H+ + Phosphatidylglycerophosphate (dioctadec-11-enoyl, n-C18:1)  (cytosol)
   Genes: ECOR55_cds_1950

63. Phosphatidylglycerol phosphate phosphatase (n-C18:1) (PGPP181), EC 3.1.3.27
   H2O + Phosphatidylglycerophosphate (dioctadec-11-enoyl, n-C18:1) => Phosphatidylglycerol (dioctadec-11-enoyl, n-C18:1) + Phosphate  (cytosol)
   Genes: ECOR55_cds_1361 or ECOR55_cds_2387

64. Glycerophosphodiester phosphodiesterase (Glycerophosphocholine) (GPDDA1pp), EC 3.1.4.2, 3.1.4.46
   Sn-Glycero-3-phosphocholine + H2O => Choline + Glycerol 3-phosphate + H+  (periplasm)
   Genes: ECOR55_cds_0315

65. Glycerophosphodiester phosphodiesterase (Glycerophosphoserine) (GPDDA3), EC 3.1.4.46
   Glycerophosphoserine + H2O => Glycerol 3-phosphate + H+ + L-Serine  (cytosol)
   Genes: ECOR55_cds_3114

66. Glycerophosphodiester phosphodiesterase (Glycerophosphoserine) (GPDDA3pp), EC 3.1.4.46
   Glycerophosphoserine + H2O => Glycerol 3-phosphate + H+ + L-Serine  (periplasm)
   Genes: ECOR55_cds_0315

67. Glycerophosphodiester phosphodiesterase (Glycerophosphoinositol) (GPDDA5), EC 3.1.4.44
   Sn-Glycero-3-phospho-1-inositol + H2O => Glycerol 3-phosphate + H+ + Myo-Inositol  (cytosol)
   Genes: ECOR55_cds_3114

68. CDPPT160
   CDP-1,2-dihexadecanoylglycerol + Myo-Inositol => CMP + H+ + Phosphatidyl 1D myo inositol  (cytosol)
   Genes: ECOR55_cds_4350

69. Glycerophosphodiester phosphodiesterase (Glycerophosphoinositol) (GPDDA5pp), EC 3.1.4.44
   Sn-Glycero-3-phospho-1-inositol + H2O => Glycerol 3-phosphate + H+ + Myo-Inositol  (periplasm)
   Genes: ECOR55_cds_0315

70. Lysophospholipase L2 (2-acylglycerophosphotidate, n-C12:0) (LPLIPAL2A120), EC 3.1.1.5
   2-dodecanoyl-sn-glycerol 3-phosphate + H2O => Dodecanoate (n-C12:0) + Glycerol 3-phosphate + 2 H+  (cytosol)
   Genes: ECOR55_cds_3699

71. Lysophospholipase L2 (2-acylglycerophosphotidate, n-C14:1) (LPLIPAL2A141), EC 3.1.1.5
   2-tetradec-7-enoyl-sn-glycerol 3-phosphate + H2O => Glycerol 3-phosphate + 2 H+ + Tetradecenoate (n-C14:1)  (cytosol)
   Genes: ECOR55_cds_3699

72. Lysophospholipase L2 (2-acylglycerophosphotidate, n-C16:1) (LPLIPAL2A161)
   2-hexadec-9-enoyl-sn-glycerol 3-phosphate + H2O => Glycerol 3-phosphate + 2 H+ + Hexadecenoate (n-C16:1)  (cytosol)
   Genes: ECOR55_cds_3699

73. Lysophospholipase L2 (2-acylglycerophosphoethanolamine, n-C12:0) (LPLIPAL2E120)
   2-Acyl-sn-glycero-3-phosphoethanolamine (n-C12:0) + H2O => Dodecanoate (n-C12:0) + Sn-Glycero-3-phosphoethanolamine + H+  (cytosol)
   Genes: ECOR55_cds_3699

74. Glycerophosphodiester phosphodiesterase (Glycerophosphoethanolamine) (GPDDA2), EC 3.1.4.2, 3.1.4.46
   Sn-Glycero-3-phosphoethanolamine + H2O => Ethanolamine + Glycerol 3-phosphate + H+  (cytosol)
   Genes: ECOR55_cds_3114

75. Lysophospholipase L2 (2-acylglycerophosphoethanolamine, n-C14:1) (LPLIPAL2E141)
   2-Acyl-sn-glycero-3-phosphoethanolamine (n-C14:1) + H2O => Sn-Glycero-3-phosphoethanolamine + H+ + Tetradecenoate (n-C14:1)  (cytosol)
   Genes: ECOR55_cds_3699

76. Lysophospholipase L2 (2-acylglycerophosphoethanolamine, n-C16:1) (LPLIPAL2E161)
   2-Acyl-sn-glycero-3-phosphoethanolamine (n-C16:1) + H2O => Sn-Glycero-3-phosphoethanolamine + H+ + Hexadecenoate (n-C16:1)  (cytosol)
   Genes: ECOR55_cds_3699

77. Lysophospholipase L2 (2-acylglycerophosphoglycerol, n-C12:0) (LPLIPAL2G120)
   2-Acyl-sn-glycero-3-phosphoglycerol (n-C12:0) + H2O => Dodecanoate (n-C12:0) + Glycerophosphoglycerol + H+  (cytosol)
   Genes: ECOR55_cds_3699

78. Glycerophosphodiester phosphodiesterase (Glycerophosphoglycerol) (GPDDA4), EC 3.1.4.46
   Glycerophosphoglycerol + H2O => Glycerol 3-phosphate + Glycerol + H+  (cytosol)
   Genes: ECOR55_cds_3114

79. Lysophospholipase L2 (2-acylglycerophosphoglycerol, n-C14:1) (LPLIPAL2G141)
   2-Acyl-sn-glycero-3-phosphoglycerol (n-C14:1) + H2O => Glycerophosphoglycerol + H+ + Tetradecenoate (n-C14:1)  (cytosol)
   Genes: ECOR55_cds_3699

80. Lysophospholipase L2 (2-acylglycerophosphoglycerol, n-C16:1) (LPLIPAL2G161)
   2-Acyl-sn-glycero-3-phosphoglycerol (n-C16:1) + H2O => Glycerophosphoglycerol + H+ + Hexadecenoate (n-C16:1)  (cytosol)
   Genes: ECOR55_cds_3699

81. Phosphatidylglycerol phosphate phosphatase (periplasm, n-C14:0) (PGPP120pp), EC 3.1.3.27
   H2O + Phosphatidylglycerophosphate (didodecanoyl, n-C12:0) => Phosphatidylglycerol (didodecanoyl, n-C12:0) + Phosphate  (periplasm)
   Genes: ECOR55_cds_1361 or ECOR55_cds_2387

82. Cardiolipin synthase (periplasmic, n-C12:0) (CLPNS120pp)
   2 Phosphatidylglycerol (didodecanoyl, n-C12:0) <=> Cardiolipin (tetradodecanoyl, n-C12:0) + Glycerol  (periplasm)
   Genes: ECOR55_cds_0568 or ECOR55_cds_0806 or ECOR55_cds_2355

83. Cardiolipin hydrolase (periplasm, n-C12:0) (CLPNH120pp)
   Cardiolipin (tetradodecanoyl, n-C12:0) + H2O => H+ + 1,2-didodecanoyl-sn-glycerol 3-phosphate + Phosphatidylglycerol (didodecanoyl, n-C12:0)  (periplasm)

84. Phospholipase A1 (phosphatidate, n-C12:0) (periplasm) (PLIPA1A120pp), EC 3.1.1.32
   H2O + 1,2-didodecanoyl-sn-glycerol 3-phosphate => 2-dodecanoyl-sn-glycerol 3-phosphate + Dodecanoate (n-C12:0)  (periplasm)
   Genes: ECOR55_cds_3703

85. Phospholipase A2 (phosphatidate, n-C12:0) (periplasm) (PLIPA2A120pp), EC 3.1.1.4
   H2O + 1,2-didodecanoyl-sn-glycerol 3-phosphate => 1-dodecanoyl-sn-glycerol 3-phosphate + Dodecanoate (n-C12:0) + H+  (periplasm)
   Genes: ECOR55_cds_3703

86. Lysophospholipase L1 (2-acylglycerophosphotidate, n-C12:0) (periplasm) (LPLIPAL1A120pp), EC 3.1.1.5
   1-dodecanoyl-sn-glycerol 3-phosphate + H2O => Dodecanoate (n-C12:0) + Glycerol 3-phosphate + H+  (periplasm)
   Genes: ECOR55_cds_1443

87. Phospholipase A1 (phosphatidylglycerol, n-C12:0) (periplasm) (PLIPA1G120pp)
   H2O + Phosphatidylglycerol (didodecanoyl, n-C12:0) => 2-Acyl-sn-glycero-3-phosphoglycerol (n-C12:0) + Dodecanoate (n-C12:0) + H+  (periplasm)
   Genes: ECOR55_cds_3703

88. Phospholipase A2 (phosphatidylglycerol, n-C12:0) (periplasm) (PLIPA2G120pp)
   H2O + Phosphatidylglycerol (didodecanoyl, n-C12:0) => 1-Acyl-sn-glycero-3-phosphoglycerol (n-C12:0) + Dodecanoate (n-C12:0) + H+  (periplasm)
   Genes: ECOR55_cds_3703

89. Lysophospholipase L1 (2-acylglycerophosphoglycerol, n-C12:0) (periplasm) (LPLIPAL1G120pp)
   1-Acyl-sn-glycero-3-phosphoglycerol (n-C12:0) + H2O => Dodecanoate (n-C12:0) + Glycerophosphoglycerol + H+  (periplasm)
   Genes: ECOR55_cds_1443

90. Glycerophosphodiester phosphodiesterase (Glycerophosphoglycerol) (GPDDA4pp), EC 3.1.4.46
   Glycerophosphoglycerol + H2O => Glycerol 3-phosphate + Glycerol + H+  (periplasm)
   Genes: ECOR55_cds_0315

91. Cardiolipin synthase (periplasmic, n-C14:0) (CLPNS140pp)
   2 Phosphatidylglycerol (ditetradecanoyl, n-C14:0) <=> Cardiolipin (tetratetradecanoyl, n-C14:0) + Glycerol  (periplasm)
   Genes: ECOR55_cds_0568 or ECOR55_cds_0806 or ECOR55_cds_2355

92. Cardiolipin hydrolase (periplasm, n-C14:0) (CLPNH140pp)
   Cardiolipin (tetratetradecanoyl, n-C14:0) + H2O => H+ + 1,2-ditetradecanoyl-sn-glycerol 3-phosphate + Phosphatidylglycerol (ditetradecanoyl, n-C14:0)  (periplasm)

93. Phosphatidate phosphatase (periplasmic, n-C14:0) (PAPA140pp)
   H2O + 1,2-ditetradecanoyl-sn-glycerol 3-phosphate => 1,2-Diacyl-sn-glycerol (ditetradecanoyl, n-C14:0) + Phosphate  (periplasm)
   Genes: ECOR55_cds_2387

94. Phospholipase A1 (phosphatidylglycerol, n-C14:0) (periplasm) (PLIPA1G140pp)
   H2O + Phosphatidylglycerol (ditetradecanoyl, n-C14:0) => 2-Acyl-sn-glycero-3-phosphoglycerol (n-C14:0) + H+ + Tetradecanoate (n-C14:0)  (periplasm)
   Genes: ECOR55_cds_3703

95. Cardiolipin synthase (periplasmic, n-C14:1) (CLPNS141pp)
   2 Phosphatidylglycerol (ditetradec-7-enoyl, n-C14:1) <=> Cardiolipin (tetratetradec-7-enoyl, n-C14:1) + Glycerol  (periplasm)
   Genes: ECOR55_cds_0568 or ECOR55_cds_0806 or ECOR55_cds_2355

96. Cardiolipin hydrolase (periplasm, n-C14:1) (CLPNH141pp)
   Cardiolipin (tetratetradec-7-enoyl, n-C14:1) + H2O => H+ + 1,2-ditetradec-7-enoyl-sn-glycerol 3-phosphate + Phosphatidylglycerol (ditetradec-7-enoyl, n-C14:1)  (periplasm)

97. Phospholipase A1 (phosphatidate, n-C14:1) (periplasm) (PLIPA1A141pp), EC 3.1.1.32
   H2O + 1,2-ditetradec-7-enoyl-sn-glycerol 3-phosphate => 2-tetradec-7-enoyl-sn-glycerol 3-phosphate + Tetradecenoate (n-C14:1)  (periplasm)
   Genes: ECOR55_cds_3703

98. Phospholipase A2 (phosphatidate, n-C14:1) (periplasm) (PLIPA2A141pp), EC 3.1.1.4
   H2O + 1,2-ditetradec-7-enoyl-sn-glycerol 3-phosphate => 1-tetradec-7-enoyl-sn-glycerol 3-phosphate + H+ + Tetradecenoate (n-C14:1)  (periplasm)
   Genes: ECOR55_cds_3703

99. Lysophospholipase L1 (2-acylglycerophosphotidate, n-C14:1) (periplasm) (LPLIPAL1A141pp), EC 3.1.1.5
   1-tetradec-7-enoyl-sn-glycerol 3-phosphate + H2O => Glycerol 3-phosphate + H+ + Tetradecenoate (n-C14:1)  (periplasm)
   Genes: ECOR55_cds_1443

100. Phospholipase A1 (phosphatidylglycerol, n-C14:1) (periplasm) (PLIPA1G141pp)
   H2O + Phosphatidylglycerol (ditetradec-7-enoyl, n-C14:1) => 2-Acyl-sn-glycero-3-phosphoglycerol (n-C14:1) + H+ + Tetradecenoate (n-C14:1)  (periplasm)
   Genes: ECOR55_cds_3703

101. Phospholipase A2 (phosphatidylglycerol, n-C14:1) (periplasm) (PLIPA2G141pp)
   H2O + Phosphatidylglycerol (ditetradec-7-enoyl, n-C14:1) => 1-Acyl-sn-glycero-3-phosphoglycerol (n-C14:1) + H+ + Tetradecenoate (n-C14:1)  (periplasm)
   Genes: ECOR55_cds_3703

102. Lysophospholipase L1 (2-acylglycerophosphoglycerol, n-C14:1) (periplasm) (LPLIPAL1G141pp)
   1-Acyl-sn-glycero-3-phosphoglycerol (n-C14:1) + H2O => Glycerophosphoglycerol + H+ + Tetradecenoate (n-C14:1)  (periplasm)
   Genes: ECOR55_cds_1443

103. Cardiolipin synthase (periplasmic, n-C16:0) (CLPNS160pp)
   2 Phosphatidylglycerol (dihexadecanoyl, n-C16:0) <=> Cardiolipin (tetrahexadecanoyl, n-C16:0) + Glycerol  (periplasm)
   Genes: ECOR55_cds_0568 or ECOR55_cds_0806 or ECOR55_cds_2355

104. Cardiolipin hydrolase (periplasm, n-C16:0) (CLPNH160pp)
   Cardiolipin (tetrahexadecanoyl, n-C16:0) + H2O => H+ + 1,2-dihexadecanoyl-sn-glycerol 3-phosphate + Phosphatidylglycerol (dihexadecanoyl, n-C16:0)  (periplasm)

105. Phosphatidate phosphatase (periplasmic, n-C16:0) (PAPA160pp), EC 3.1.3.4
   H2O + 1,2-dihexadecanoyl-sn-glycerol 3-phosphate => 1,2-Diacyl-sn-glycerol (dihexadecanoyl, n-C16:0) + Phosphate  (periplasm)
   Genes: ECOR55_cds_2387

106. Phospholipase A1 (phosphatidylglycerol, n-C16:0) (periplasm) (PLIPA1G160pp)
   H2O + Phosphatidylglycerol (dihexadecanoyl, n-C16:0) => 2-Acyl-sn-glycero-3-phosphoglycerol (n-C16:0) + H+ + Hexadecanoate (n-C16:0)  (periplasm)
   Genes: ECOR55_cds_3703

107. Cardiolipin synthase (periplasmic, n-C16:1) (CLPNS161pp)
   2 Phosphatidylglycerol (dihexadec-9-enoyl, n-C16:1) <=> Cardiolipin (tetrahexadec-9-enoyl, n-C16:1) + Glycerol  (periplasm)
   Genes: ECOR55_cds_0568 or ECOR55_cds_0806 or ECOR55_cds_2355

108. Cardiolipin hydrolase (periplasm, n-C16:1) (CLPNH161pp)
   Cardiolipin (tetrahexadec-9-enoyl, n-C16:1) + H2O => H+ + 1,2-dihexadec-9-enoyl-sn-glycerol 3-phosphate + Phosphatidylglycerol (dihexadec-9-enoyl, n-C16:1)  (periplasm)

109. Phospholipase A1 (phosphatidate, n-C16:1) (periplasm) (PLIPA1A161pp)
   H2O + 1,2-dihexadec-9-enoyl-sn-glycerol 3-phosphate => 2-hexadec-9-enoyl-sn-glycerol 3-phosphate + Hexadecenoate (n-C16:1)  (periplasm)
   Genes: ECOR55_cds_3703

110. Phospholipase A2 (phosphatidate, n-C16:1) (periplasm) (PLIPA2A161pp)
   H2O + 1,2-dihexadec-9-enoyl-sn-glycerol 3-phosphate => 1-hexadec-9-enoyl-sn-glycerol 3-phosphate + H+ + Hexadecenoate (n-C16:1)  (periplasm)
   Genes: ECOR55_cds_3703

111. Lysophospholipase L1 (2-acylglycerophosphotidate, n-C16:1) (periplasm) (LPLIPAL1A161pp)
   1-hexadec-9-enoyl-sn-glycerol 3-phosphate + H2O => Glycerol 3-phosphate + H+ + Hexadecenoate (n-C16:1)  (periplasm)
   Genes: ECOR55_cds_1443

112. Phospholipase A1 (phosphatidylglycerol, n-C16:1) (periplasm) (PLIPA1G161pp)
   H2O + Phosphatidylglycerol (dihexadec-9-enoyl, n-C16:1) => 2-Acyl-sn-glycero-3-phosphoglycerol (n-C16:1) + H+ + Hexadecenoate (n-C16:1)  (periplasm)
   Genes: ECOR55_cds_3703

113. Phospholipase A2 (phosphatidylglycerol, n-C16:1) (periplasm) (PLIPA2G161pp)
   H2O + Phosphatidylglycerol (dihexadec-9-enoyl, n-C16:1) => 1-Acyl-sn-glycero-3-phosphoglycerol (n-C16:1) + H+ + Hexadecenoate (n-C16:1)  (periplasm)
   Genes: ECOR55_cds_3703

114. Lysophospholipase L1 (2-acylglycerophosphoglycerol, n-C16:1) (periplasm) (LPLIPAL1G161pp)
   1-Acyl-sn-glycero-3-phosphoglycerol (n-C16:1) + H2O => Glycerophosphoglycerol + H+ + Hexadecenoate (n-C16:1)  (periplasm)
   Genes: ECOR55_cds_1443

115. Cardiolipin synthase (periplasmic, n-C18:0) (CLPNS180pp)
   2 Phosphatidylglycerol (dioctadecanoyl, n-C18:0) <=> Cardiolipin (tetraoctadecanoyl, n-C18:0) + Glycerol  (periplasm)
   Genes: ECOR55_cds_0568 or ECOR55_cds_0806 or ECOR55_cds_2355

116. Cardiolipin hydrolase (periplasm, n-C18:0) (CLPNH180pp)
   Cardiolipin (tetraoctadecanoyl, n-C18:0) + H2O => H+ + 1,2-dioctadecanoyl-sn-glycerol 3-phosphate + Phosphatidylglycerol (dioctadecanoyl, n-C18:0)  (periplasm)

117. Phosphatidate phosphatase (periplasmic, n-C18:0) (PAPA180pp)
   H2O + 1,2-dioctadecanoyl-sn-glycerol 3-phosphate => 1,2-Diacyl-sn-glycerol (dioctadecanoyl, n-C18:0) + Phosphate  (periplasm)
   Genes: ECOR55_cds_2387

118. Phospholipase A1 (phosphatidylglycerol, n-C18:0) (periplasm) (PLIPA1G180pp)
   H2O + Phosphatidylglycerol (dioctadecanoyl, n-C18:0) => 2-Acyl-sn-glycero-3-phosphoglycerol (n-C18:0) + H+ + Octadecanoate (n-C18:0)  (periplasm)
   Genes: ECOR55_cds_3703

119. Cardiolipin synthase (periplasmic, n-C18:1) (CLPNS181pp)
   2 Phosphatidylglycerol (dioctadec-11-enoyl, n-C18:1) <=> Cardiolipin (tetraoctadec-11-enoyl, n-C18:1) + Glycerol  (periplasm)
   Genes: ECOR55_cds_0568 or ECOR55_cds_0806 or ECOR55_cds_2355

120. Cardiolipin hydrolase (periplasm, n-C18:1) (CLPNH181pp)
   Cardiolipin (tetraoctadec-11-enoyl, n-C18:1) + H2O => H+ + 1,2-dioctadec-11-enoyl-sn-glycerol 3-phosphate + Phosphatidylglycerol (dioctadec-11-enoyl, n-C18:1)  (periplasm)

121. Phosphatidate phosphatase (periplasmic, n-C18:1) (PAPA181pp)
   H2O + 1,2-dioctadec-11-enoyl-sn-glycerol 3-phosphate => 1,2-Diacyl-sn-glycerol (dioctadec-11-enoyl, n-C18:1) + Phosphate  (periplasm)
   Genes: ECOR55_cds_2387

122. Phospholipase A1 (phosphatidylglycerol, n-C18:1) (periplasm) (PLIPA1G181pp)
   H2O + Phosphatidylglycerol (dioctadec-11-enoyl, n-C18:1) => 2-Acyl-sn-glycero-3-phosphoglycerol (n-C18:1) + H+ + Octadecenoate (n-C18:1)  (periplasm)
   Genes: ECOR55_cds_3703

123. Phosphatidylglycerol phosphate phosphatase (periplasm, n-C14:0) (PGPP140pp)
   H2O + Phosphatidylglycerophosphate (ditetradecanoyl, n-C14:0) => Phosphatidylglycerol (ditetradecanoyl, n-C14:0) + Phosphate  (periplasm)
   Genes: ECOR55_cds_1361 or ECOR55_cds_2387

124. Phosphatidylglycerol phosphate phosphatase (periplasm, n-C14:1) (PGPP141pp)
   H2O + Phosphatidylglycerophosphate (ditetradec-7-enoyl, n-C14:1) => Phosphatidylglycerol (ditetradec-7-enoyl, n-C14:1) + Phosphate  (periplasm)
   Genes: ECOR55_cds_1361 or ECOR55_cds_2387

125. Phosphatidylglycerol phosphate phosphatase (periplasm, n-C16:0) (PGPP160pp), EC 3.1.3.27
   H2O + Phosphatidylglycerophosphate (dihexadecanoyl, n-C16:0) => Phosphatidylglycerol (dihexadecanoyl, n-C16:0) + Phosphate  (periplasm)
   Genes: ECOR55_cds_1361 or ECOR55_cds_2387

126. Phosphatidylglycerol phosphate phosphatase (periplasm, n-C16:1) (PGPP161pp), EC 3.1.3.27
   H2O + Phosphatidylglycerophosphate (dihexadec-9-enoyl, n-C16:1) => Phosphatidylglycerol (dihexadec-9-enoyl, n-C16:1) + Phosphate  (periplasm)
   Genes: ECOR55_cds_1361 or ECOR55_cds_2387

127. Phosphatidylglycerol phosphate phosphatase (periplasm, n-C18:0) (PGPP180pp), EC 3.1.3.27
   H2O + Phosphatidylglycerophosphate (dioctadecanoyl, n-C18:0) => Phosphatidylglycerol (dioctadecanoyl, n-C18:0) + Phosphate  (periplasm)
   Genes: ECOR55_cds_1361 or ECOR55_cds_2387

128. Phosphatidylglycerol phosphate phosphatase (periplasm, n-C18:1) (PGPP181pp), EC 3.1.3.27
   H2O + Phosphatidylglycerophosphate (dioctadec-11-enoyl, n-C18:1) => Phosphatidylglycerol (dioctadec-11-enoyl, n-C18:1) + Phosphate  (periplasm)
   Genes: ECOR55_cds_1361 or ECOR55_cds_2387

129. Phospholipase A1 (phosphatidylethanolamine, n-C12:0) (periplasm) (PLIPA1E120pp)
   H2O + Phosphatidylethanolamine (didodecanoyl, n-C12:0) => 2-Acyl-sn-glycero-3-phosphoethanolamine (n-C12:0) + Dodecanoate (n-C12:0) + H+  (periplasm)
   Genes: ECOR55_cds_3703

130. Phospholipase A1 (phosphatidylethanolamine, n-C14:0) (periplasm) (PLIPA1E140pp)
   H2O + Phosphatidylethanolamine (ditetradecanoyl, n-C14:0) => 2-Acyl-sn-glycero-3-phosphoethanolamine (n-C14:0) + H+ + Tetradecanoate (n-C14:0)  (periplasm)
   Genes: ECOR55_cds_3703

131. Phospholipase A1 (phosphatidylethanolamine, n-C14:1) (periplasm) (PLIPA1E141pp)
   H2O + Phosphatidylethanolamine (ditetradec-7-enoyl, n-C14:1) => 2-Acyl-sn-glycero-3-phosphoethanolamine (n-C14:1) + H+ + Tetradecenoate (n-C14:1)  (periplasm)
   Genes: ECOR55_cds_3703

132. Phospholipase A1 (phosphatidylethanolamine, n-C16:0) (periplasm) (PLIPA1E160pp), EC 3.1.1.32
   H2O + Phosphatidylethanolamine (dihexadecanoyl, n-C16:0) => 2-Acyl-sn-glycero-3-phosphoethanolamine (n-C16:0) + H+ + Hexadecanoate (n-C16:0)  (periplasm)
   Genes: ECOR55_cds_3703

133. Phospholipase A1 (phosphatidylethanolamine, n-C16:1) (periplasm) (PLIPA1E161pp)
   H2O + Phosphatidylethanolamine (dihexadec-9enoyl, n-C16:1) => 2-Acyl-sn-glycero-3-phosphoethanolamine (n-C16:1) + H+ + Hexadecenoate (n-C16:1)  (periplasm)
   Genes: ECOR55_cds_3703

134. Phospholipase A1 (phosphatidylethanolamine, n-C18:0) (periplasm) (PLIPA1E180pp), EC 3.1.1.32
   H2O + Phosphatidylethanolamine (dioctadecanoyl, n-C18:0) => 2-Acyl-sn-glycero-3-phosphoethanolamine (n-C18:0) + H+ + Octadecanoate (n-C18:0)  (periplasm)
   Genes: ECOR55_cds_3703

135. Phospholipase A1 (phosphatidylethanolamine, n-C18:1) (periplasm) (PLIPA1E181pp)
   H2O + Phosphatidylethanolamine (dioctadec-11-enoyl, n-C18:1) => 2-Acyl-sn-glycero-3-phosphoethanolamine (n-C18:1) + H+ + Octadecenoate (n-C18:1)  (periplasm)
   Genes: ECOR55_cds_3703

136. Phospholipase A2 (phosphatidylethanolamine, n-C12:0) (periplasm) (PLIPA2E120pp)
   H2O + Phosphatidylethanolamine (didodecanoyl, n-C12:0) => 1-Acyl-sn-glycero-3-phosphoethanolamine (n-C12:0) + Dodecanoate (n-C12:0) + H+  (periplasm)
   Genes: ECOR55_cds_3703

137. Lysophospholipase L1 (2-acylglycerophosphoethanolamine, n-C12:0) (periplasm) (LPLIPAL1E120pp)
   1-Acyl-sn-glycero-3-phosphoethanolamine (n-C12:0) + H2O => Dodecanoate (n-C12:0) + Sn-Glycero-3-phosphoethanolamine + H+  (periplasm)
   Genes: ECOR55_cds_1443

138. Glycerophosphodiester phosphodiesterase (Glycerophosphoethanolamine) (GPDDA2pp), EC 3.1.4.2, 3.1.4.46
   Sn-Glycero-3-phosphoethanolamine + H2O => Ethanolamine + Glycerol 3-phosphate + H+  (periplasm)
   Genes: ECOR55_cds_0315

139. Phospholipase A2 (phosphatidylethanolamine, n-C14:1) (periplasm) (PLIPA2E141pp)
   H2O + Phosphatidylethanolamine (ditetradec-7-enoyl, n-C14:1) => 1-Acyl-sn-glycero-3-phosphoethanolamine (n-C14:1) + H+ + Tetradecenoate (n-C14:1)  (periplasm)
   Genes: ECOR55_cds_3703

140. Lysophospholipase L1 (2-acylglycerophosphoethanolamine, n-C14:1) (periplasm) (LPLIPAL1E141pp)
   1-Acyl-sn-glycero-3-phosphoethanolamine (n-C14:1) + H2O => Sn-Glycero-3-phosphoethanolamine + H+ + Tetradecenoate (n-C14:1)  (periplasm)
   Genes: ECOR55_cds_1443

141. Phospholipase A2 (phosphatidylethanolamine, n-C16:1) (periplasm) (PLIPA2E161pp)
   H2O + Phosphatidylethanolamine (dihexadec-9enoyl, n-C16:1) => 1-Acyl-sn-glycero-3-phosphoethanolamine (n-C16:1) + H+ + Hexadecenoate (n-C16:1)  (periplasm)
   Genes: ECOR55_cds_3703

142. Lysophospholipase L1 (2-acylglycerophosphoethanolamine, n-C16:1) (periplasm) (LPLIPAL1E161pp)
   1-Acyl-sn-glycero-3-phosphoethanolamine (n-C16:1) + H2O => Sn-Glycero-3-phosphoethanolamine + H+ + Hexadecenoate (n-C16:1)  (periplasm)
   Genes: ECOR55_cds_1443

143. CDP-Diacylglycerol pyrophostatase (n-C14:0) (CDAPPA140), EC 3.6.1.26
   CDP-1,2-ditetradecanoylglycerol + H2O => CMP + 2 H+ + 1,2-ditetradecanoyl-sn-glycerol 3-phosphate  (cytosol)
   Genes: ECOR55_cds_3596

144. CDP-diacylglycerol synthetase (n-C14:0) (DASYN140), EC 2.7.7.41
   CTP + H+ + 1,2-ditetradecanoyl-sn-glycerol 3-phosphate => CDP-1,2-ditetradecanoylglycerol + Diphosphate  (cytosol)
   Genes: ECOR55_cds_3954 or ECOR55_cds_4351

145. Phosphatidate phosphatase (n-C14:0) (PAPA140)
   H2O + 1,2-ditetradecanoyl-sn-glycerol 3-phosphate => 1,2-Diacyl-sn-glycerol (ditetradecanoyl, n-C14:0) + Phosphate  (cytosol)
   Genes: ECOR55_cds_2387

146. Diacylglycerol kinase (n-C14:0) (DAGK140)
   1,2-Diacyl-sn-glycerol (ditetradecanoyl, n-C14:0) + ATP => ADP + H+ + 1,2-ditetradecanoyl-sn-glycerol 3-phosphate  (cytosol)
   Genes: ECOR55_cds_4073

147. CDP-Diacylglycerol pyrophostatase (n-C16:0) (CDAPPA160), EC 3.6.1.26
   CDP-1,2-dihexadecanoylglycerol + H2O => CMP + 2 H+ + 1,2-dihexadecanoyl-sn-glycerol 3-phosphate  (cytosol)
   Genes: ECOR55_cds_3596

148. CDP-diacylglycerol synthetase (n-C16:0) (DASYN160), EC 2.7.7.41
   CTP + H+ + 1,2-dihexadecanoyl-sn-glycerol 3-phosphate => CDP-1,2-dihexadecanoylglycerol + Diphosphate  (cytosol)
   Genes: ECOR55_cds_3954 or ECOR55_cds_4351

149. Phosphatidate phosphatase (n-C16:0) (PAPA160), EC 3.1.3.4
   H2O + 1,2-dihexadecanoyl-sn-glycerol 3-phosphate => 1,2-Diacyl-sn-glycerol (dihexadecanoyl, n-C16:0) + Phosphate  (cytosol)
   Genes: ECOR55_cds_2387

150. Diacylglycerol kinase (n-C16:0) (DAGK160), EC 2.7.1.107
   1,2-Diacyl-sn-glycerol (dihexadecanoyl, n-C16:0) + ATP => ADP + H+ + 1,2-dihexadecanoyl-sn-glycerol 3-phosphate  (cytosol)
   Genes: ECOR55_cds_0469 or ECOR55_cds_4073

151. CDP-Diacylglycerol pyrophostatase (n-C18:0) (CDAPPA180), EC 3.6.1.26
   CDP-1,2-dioctadecanoylglycerol + H2O => CMP + 2 H+ + 1,2-dioctadecanoyl-sn-glycerol 3-phosphate  (cytosol)
   Genes: ECOR55_cds_3596

152. CDP-diacylglycerol synthetase (n-C18:0) (DASYN180), EC 2.7.7.41
   CTP + H+ + 1,2-dioctadecanoyl-sn-glycerol 3-phosphate => CDP-1,2-dioctadecanoylglycerol + Diphosphate  (cytosol)
   Genes: ECOR55_cds_3954 or ECOR55_cds_4351

153. Phosphatidate phosphatase (n-C18:0) (PAPA180)
   H2O + 1,2-dioctadecanoyl-sn-glycerol 3-phosphate => 1,2-Diacyl-sn-glycerol (dioctadecanoyl, n-C18:0) + Phosphate  (cytosol)
   Genes: ECOR55_cds_2387

154. Diacylglycerol kinase (n-C18:0) (DAGK180)
   1,2-Diacyl-sn-glycerol (dioctadecanoyl, n-C18:0) + ATP => ADP + H+ + 1,2-dioctadecanoyl-sn-glycerol 3-phosphate  (cytosol)
   Genes: ECOR55_cds_4073

155. CDP-Diacylglycerol pyrophostatase (n-C18:1) (CDAPPA181), EC 3.6.1.26
   CDP-1,2-dioctadec-11-enoylglycerol + H2O => CMP + 2 H+ + 1,2-dioctadec-11-enoyl-sn-glycerol 3-phosphate  (cytosol)
   Genes: ECOR55_cds_3596

156. CDP-diacylglycerol synthetase (n-C18:1) (DASYN181), EC 2.7.7.41
   CTP + H+ + 1,2-dioctadec-11-enoyl-sn-glycerol 3-phosphate => CDP-1,2-dioctadec-11-enoylglycerol + Diphosphate  (cytosol)
   Genes: ECOR55_cds_3954 or ECOR55_cds_4351

157. Phosphatidate phosphatase (n-C18:1) (PAPA181)
   H2O + 1,2-dioctadec-11-enoyl-sn-glycerol 3-phosphate => 1,2-Diacyl-sn-glycerol (dioctadec-11-enoyl, n-C18:1) + Phosphate  (cytosol)
   Genes: ECOR55_cds_2387

158. Diacylglycerol kinase (n-C18:1) (DAGK181)
   1,2-Diacyl-sn-glycerol (dioctadec-11-enoyl, n-C18:1) + ATP => ADP + H+ + 1,2-dioctadec-11-enoyl-sn-glycerol 3-phosphate  (cytosol)
   Genes: ECOR55_cds_4073